Path2Models BMID000000140349: C5-Branched dibasic acid metabolism
Organism: Neisseria meningitidis (strain alpha14)
5 reactions and 9 genes.
The model assigns no subsystems; reactions are grouped by the KEGG pathway of their KEGG reaction, so a group may be only a fragment of its pathway. Arrows are two-way because the pipeline did not curate directions.

- H2O + citraconate(2-) <=> D-erythro-3-methylmalate(2-) in the intracellular. R03898 (EC 4.2.1.35), encoded by NMO_1092 or NMO_1094.
- NADH(2-) + CO(2) + 2-oxobutanoate <=> D-erythro-3-methylmalate(2-) + NAD(+) in the intracellular. (2R,3S)-3-methylmalate:NAD+ oxidoreductase (EC 1.1.1.85, 1.1.1.n5), encoded by NMO_1097.
- H2O + citraconate(2-) <=> D-citramalate(2-) in the intracellular. (R)-2-Methylmalate hydro-lyase (EC 4.2.1.35), encoded by NMO_1092 or NMO_1094.
- H(+) + 2 pyruvate <=> CO(2) + 2-acetyllactate in the intracellular. pyruvate:pyruvate acetaldehydetransferase (decarboxylating) (EC 2.2.1.6, 4.1.3.18), encoded by NMO_1387 or NMO_1388 or MetaCyc_GJMX_1375_MONOMER or MetaCyc_GJMX_1376_MONOMER.
- CoA + itaconate(2-) + ATP <=> itaconyl-CoA(5-) + ADP + phosphate in the intracellular. Itaconate:CoA ligase (ADP-forming) (EC 6.2.1.5), encoded by NMO_0855 or NMO_0856.

Genes: NMO_1092, NMO_1094, NMO_1097, NMO_1387, NMO_1388, MetaCyc_GJMX_1375_MONOMER, MetaCyc_GJMX_1376_MONOMER, NMO_0855, NMO_0856